alpha_day_rs (Subasree514/Flux_Simulations): ethanol degradation II
Organism: an organism or community that the file does not name
5 reactions.

1. ACETATE--COA-LIGASE-RXN:acetate--CoA ligase (ACETATE_COA_LIGASE_RXN_x), EC 6.2.1.1
   Acetate + ATP + CO-A → ACETYL-COA + AMP + PPi  (peroxisome)

2. ACETATE--COA-LIGASE-RXN:acetate--CoA ligase (ACETATE__COA_LIGASE_RXN_p), EC 6.2.1.1
   Acetate + ATP + CO-A → ACETYL-COA + AMP + PPi  (plastid)

3. ALCOHOL-DEHYDROG-RXN:NIL (ALCOHOL_DEHYDROG_RXN_c), EC 1.1.1.1
   Ethanol + NAD ⇌ Acetaldehyde + NADH + H+  (cytoplasm)

4. RXN66-3:NIL (RXN66_3_c), EC 1.2.1.3
   Acetaldehyde + NAD + H2O → Acetate + NADH + 2 H+  (cytoplasm)

5. RXN66-3:NIL (RXN66_3_m), EC 1.2.1.3
   Acetaldehyde + NAD + H2O → Acetate + NADH + 2 H+  (mitochondrion)